One subsystem of NT5023 (franciscozorrilla/melanie_screen_GEMs), a genome-scale metabolic model of an organism or community that the file does not name: 21 reactions and 24 genes.
The model file names no subsystems; reactions are grouped by the subsystem or pathway that their identifiers have in BiGG, VMH, KEGG or MetaCyc, so a group may be only a fragment of its pathway.

reaction | equation | compartment | EC | gene rule | PMID
Adenylosuccinate synthase | L-Aspartate + GTP + IMP => N6-(1,2-Dicarboxyethyl)-AMP + GDP + 2 H+ + Phosphate | cytosol | 6.3.4.4 | LR134354_1_122 | -
Adenylsuccinate lyase | N6-(1,2-Dicarboxyethyl)-AMP <=> AMP + Fumarate | cytosol | 4.3.2.2 | LR134354_1_681 | -
Adenylosuccinate lyase | (S)-2-[5-Amino-1-(5-phospho-D-ribosyl)imidazole-4-carboxamido]succinate <=> 5-Amino-1-(5-Phospho-D-ribosyl)imidazole-4-carboxamide + Fumarate | cytosol | 4.3.2.2 | LR134354_1_681 | -
Phosphoribosylaminoimidazolecarboxamide formyltransferase | 10-Formyltetrahydrofolate + 5-Amino-1-(5-Phospho-D-ribosyl)imidazole-4-carboxamide <=> 5-Formamido-1-(5-phospho-D-ribosyl)imidazole-4-carboxamide + 5,6,7,8-Tetrahydrofolate | cytosol | 2.1.2.3 | LR134354_1_1168 | -
IMP cyclohydrolase | H2O + IMP <=> 5-Formamido-1-(5-phospho-D-ribosyl)imidazole-4-carboxamide | cytosol | 3.5.4.10 | LR134354_1_1168 | -
Aspartate carbamoyltransferase | L-Aspartate + Carbamoyl phosphate => N-Carbamoyl-L-aspartate + H+ + Phosphate | cytosol | 2.1.3.2 | LR134354_1_1482 and LR134354_1_1483 | -
Dihydroorotase | (S)-Dihydroorotate + H2O <=> N-Carbamoyl-L-aspartate + H+ | cytosol | 3.5.2.3 | LR134354_1_1481 | -
CTP synthase (glutamine) | ATP + L-Glutamine + H2O + UTP => ADP + CTP + L-Glutamate + 2 H+ + Phosphate | cytosol | 6.3.4.2 | LR134354_1_1645 | -
Dihydroorotic acid (menaquinone-8) | (S)-Dihydroorotate + Menaquinone 8 => Menaquinol 8 + Orotate | cytosol | - | LR134354_1_2127 or (LR134354_1_1478 and LR134354_1_1479) | -
Orotate phosphoribosyltransferase | Orotidine 5'-phosphate + Diphosphate <=> Orotate + 5-Phospho-alpha-D-ribose 1-diphosphate | cytosol | 2.4.2.10 | LR134354_1_1477 | -
Glutamine phosphoribosyldiphosphate amidotransferase | L-Glutamine + H2O + 5-Phospho-alpha-D-ribose 1-diphosphate => L-Glutamate + Diphosphate + 5-Phospho-beta-D-ribosylamine | cytosol | 2.4.2.14 | LR134354_1_2021 or LR134354_1_827 | -
Phosphoribosylglycinamide synthase | ATP + Glycine + 5-Phospho-beta-D-ribosylamine <=> ADP + N1-(5-Phospho-D-ribosyl)glycinamide + H+ + Phosphate | cytosol | 6.3.4.13 | LR134354_1_2023 | -
GAR transformylase-T | ATP + Formate + N1-(5-Phospho-D-ribosyl)glycinamide => ADP + N2-Formyl-N1-(5-phospho-D-ribosyl)glycinamide + H+ + Phosphate | cytosol | 2.1.2.- | LR134354_1_2002 | -
Phosphoribosylformylglycinamidine synthase | ATP + N2-Formyl-N1-(5-phospho-D-ribosyl)glycinamide + L-Glutamine + H2O => ADP + 2-(Formamido)-N1-(5-phospho-D-ribosyl)acetamidine + L-Glutamate + H+ + Phosphate | cytosol | 6.3.5.3 | LR134354_1_2005 | -
Dihydoorotic acid dehydrogenase  irreversible | (S)-Dihydroorotate + O2 => Hydrogen peroxide + Orotate | cytosol | 1.3.99.11 | LR134354_1_2127 or LR134354_1_2387 or (LR134354_1_1478 and LR134354_1_1479) | -
IMP dehydrogenase | H2O + IMP + NAD+ => H+ + NADH + Xanthosine 5'-phosphate | cytosol | 1.1.1.205 | LR134354_1_1050 or (LR134354_1_1050 and LR134354_1_582) | -
GMP synthase | ATP + Ammonium + Xanthosine 5'-phosphate => AMP + GMP + 2 H+ + Diphosphate | cytosol | 6.3.5.2 | LR134354_1_392 | -
Guanylate kinase  GMPdATP | DATP + GMP <=> DADP + GDP | cytosol | 2.7.4.8 | - | -
GMP synthase | ATP + L-Glutamine + H2O + Xanthosine 5'-phosphate => AMP + L-Glutamate + GMP + 2 H+ + Diphosphate | cytosol | 6.3.5.2 | LR134354_1_1777 or LR134354_1_392 | -
Orotidine-5'-phosphate decarboxylase | H+ + Orotidine 5'-phosphate => CO2 + UMP | cytosol | 4.1.1.23 | LR134354_1_1480 or LR134354_1_738 | -
Phosphoribosylaminoimidazolesuccinocarboxamide synthase | 5-amino-1-(5-phospho-D-ribosyl)imidazole-4-carboxylate + L-Aspartate + ATP => (S)-2-[5-Amino-1-(5-phospho-D-ribosyl)imidazole-4-carboxamido]succinate + ADP + H+ + Phosphate | cytosol | 6.3.2.6 | LR134354_1_2004 | -

Genes: LR134354_1_681, LR134354_1_122, LR134354_1_1168, LR134354_1_1482, LR134354_1_1483, LR134354_1_1645, LR134354_1_2127, LR134354_1_1478, LR134354_1_1479, LR134354_1_2387, LR134354_1_1481, LR134354_1_2002, LR134354_1_2021, LR134354_1_827, LR134354_1_392, LR134354_1_1777, LR134354_1_1050, LR134354_1_582, LR134354_1_1480, LR134354_1_738, LR134354_1_1477, LR134354_1_2023, LR134354_1_2004, LR134354_1_2005

Subsystem: Purine and Pyrimidine Biosynthesis